Thiamine metabolism in Mannheimia haemolytica USDA-ARS-USMARC-183
Subsystem of Path2Models BMID000000142755, a genome-scale metabolic model of Mannheimia haemolytica USDA-ARS-USMARC-183. It holds 9 reactions and 6 genes.
The model assigns no subsystems; reactions are grouped by the KEGG pathway of their KEGG reaction, so a group may be only a fragment of its pathway. Arrows are two-way because the pipeline did not curate directions.

1. L-cysteine:[ThiI] sulfurtransferase (MNXR48815_i), EC 2.8.1.7
   L-cysteine zwitterion + [Enzyme]-cysteine <-> L-alanine zwitterion + [Enzyme]-S-sulfanylcysteine  (intracellular)
   Genes: D650_17990

2. R07461 (MNXR17315_i)
   [Enzyme]-S-sulfanylcysteine + C15813 <-> C15814  (intracellular)
   Genes: D650_9190

3. ATP:4-methyl-5-(2-hydroxyethyl)-thiazole 2-phosphotransferase (MNXR2946_i), EC 2.7.1.50
   H(+) + ADP + 4-methyl-5-(2-phosphonatooxyethyl)thiazole(2-) <-> ATP + 5-(2-hydroxyethyl)-4-methylthiazole  (intracellular)
   Genes: D650_22570

4. ATP:4-amino-2-methyl-5-phosphomethylpyrimidine phosphotransferase (MNXR55840_i), EC 2.7.4.7
   2-Methyl-4-amino-5-hydroxymethylpyrimidine diphosphate + ADP <-> ATP + 4-amino-2-methyl-5-phosphonatomethylpyrimidine(2-)  (intracellular)
   Genes: D650_22590

5. ATP:4-amino-5-hydroxymethyl-2-methylpyrimidine 5-phosphotransferase (MNXR2985_i), EC 2.7.1.49
   H(+) + ADP + 4-amino-2-methyl-5-phosphonatomethylpyrimidine(2-) <-> ATP + 4-amino-5-hydroxymethyl-2-methylpyrimidine  (intracellular)
   Genes: D650_22590

6. 2-methyl-4-amino-5-hydroxymethylpyrimidine-diphosphate:4-methyl-5-(2-phosphoethyl)-thiazole 2-methyl-4-aminopyridine-5-methenyltransferase (MNXR55960_i), EC 2.5.1.3
   H(+) + 2-Methyl-4-amino-5-hydroxymethylpyrimidine diphosphate + 4-methyl-5-(2-phosphonatooxyethyl)thiazole(2-) <-> diphosphate(3-) + thiamine(1+) monophosphate(2-)  (intracellular)
   Genes: D650_22590

7. ATP:thiamin-phosphate phosphotransferase (MNXR55959_i), EC 2.7.4.16
   ATP + thiamine(1+) monophosphate(2-) <-> ADP + Thiamine diphosphate  (intracellular)
   Genes: D650_7480

8. Thiamin diphosphate phosphohydrolase (MNXR55934_i), EC 3.6.1.15
   H2O + Thiamine diphosphate <-> H(+) + thiamine(1+) monophosphate(2-) + phosphate  (intracellular)
   Genes: D650_7480

9. 1-Deoxy-D-xylulose-5-phosphate pyruvate-lyase (carboxylating) (MNXR1819_i), EC 2.2.1.7
   H(+) + pyruvate + D-glyceraldehyde 3-phosphate <-> CO(2) + 1-deoxy-D-xylulose 5-phosphate(2-)  (intracellular)
   Genes: D650_6280

Genes: D650_7480, D650_9190, D650_17990, D650_22570, D650_22590, D650_6280